blankName (saracardoso/Metabolic_Models): genome-scale metabolic model of Homo sapiens
File SMC06_SMC06-N_Naive CD4 Tcells.xml.gz in the GitHub repository saracardoso/Metabolic_Models.

The model has 11894 reactions, 7131 metabolites and 3052 genes. Metabolites by compartment: cytosol 2708, extracellular 1599, mitochondria 817, endoplasmic reticulum 783, peroxisome 422, lysosome 395, Golgi apparatus 286, nucleus 120, inner mitochondria 1.

Subsystems (reactions, genes):
- Transport reactions: 4034, 586
- Exchange/demand reactions: 1497, 0
- Drug metabolism: 572, 55
- Fatty acid oxidation: 455, 65
- Peptide metabolism: 242, 0
- Bile acid biosynthesis: 230, 97
- Formation and hydrolysis of cholesterol esters: 173, 4
- Leukotriene metabolism: 169, 205
- Carnitine shuttle (endoplasmic reticular): 131, 7
- Xenobiotics metabolism: 122, 98
- Sphingolipid metabolism: 120, 134
- Nucleotide metabolism: 118, 159
- Arachidonic acid metabolism: 118, 107
- Carnitine shuttle (mitochondrial): 112, 8
- Phenylalanine, tyrosine and tryptophan biosynthesis: 106, 109
- Purine metabolism: 104, 138
- Glycerophospholipid metabolism: 94, 109
- Inositol phosphate metabolism: 87, 108
- N-glycan metabolism: 84, 69
- Keratan sulfate degradation: 76, 13
- Omega-3 fatty acid metabolism: 75, 53
- Glycerolipid metabolism: 74, 66
- Pyrimidine metabolism: 73, 75
- Steroid metabolism: 73, 92
- Fatty acid activation (cytosolic): 67, 17
- Arginine and proline metabolism: 65, 53
- Glycine, serine and threonine metabolism: 63, 50
- Retinol metabolism: 63, 99
- Fatty acid biosynthesis: 62, 22
- Acyl-CoA hydrolysis: 62, 8
- Estrogen metabolism: 62, 71
- Folate metabolism: 62, 18
- Prostaglandin biosynthesis: 61, 39
- Beta oxidation of even-chain fatty acids (mitochondrial): 59, 13
- Keratan sulfate biosynthesis: 59, 22
- Cholesterol metabolism: 57, 31
- Carnitine shuttle (cytosolic): 56, 3
- Fatty acid activation (endoplasmic reticular): 55, 11
- Tyrosine metabolism: 53, 40
- Miscellaneous: 53, 68
- Valine, leucine, and isoleucine metabolism: 52, 48
- Beta oxidation of even-chain fatty acids (peroxisomal): 50, 9
- Blood group biosynthesis: 49, 16
- Tricarboxylic acid cycle and glyoxylate/dicarboxylate metabolism: 47, 53
- Chondroitin / heparan sulfate biosynthesis: 45, 44
- Vitamin E metabolism: 45, 55
- Chondroitin sulfate degradation: 44, 17
- Glycolysis / Gluconeogenesis: 40, 81
- Cysteine and methionine metabolism: 40, 39
- Glycosphingolipid biosynthesis-lacto and neolacto series: 40, 25
- Omega-6 fatty acid metabolism: 39, 38
- Starch and sucrose metabolism: 38, 31
- Beta oxidation of unsaturated fatty acids (n-9) (peroxisomal): 38, 9
- Beta oxidation of odd-chain fatty acids (mitochondrial): 38, 12
- Alanine, aspartate and glutamate metabolism: 37, 37
- Lysine metabolism: 37, 46
- Protein degradation: 35, 21
- Pyruvate metabolism: 33, 47
- Bile acid recycling: 33, 16
- Amino sugar and nucleotide sugar metabolism: 32, 31
- Fatty acid biosynthesis (unsaturated): 32, 15
- Glycosphingolipid biosynthesis-ganglio series: 32, 24
- Nicotinate and nicotinamide metabolism: 32, 48
- Fatty acid biosynthesis (even-chain): 30, 6
- Eicosanoid metabolism: 30, 32
- Heparan sulfate degradation: 30, 13
- Pentose phosphate pathway: 29, 29
- Fatty acid biosynthesis (odd-chain): 29, 1
- Linoleate metabolism: 29, 61
- Androgen metabolism: 29, 23
- Glycosylphosphatidylinositol (GPI)-anchor biosynthesis: 29, 25
- Vitamin D metabolism: 28, 10
- Cholesterol biosynthesis 1 (Bloch pathway): 27, 21
- Biopterin metabolism: 27, 12
- Pool reactions: 25, 19
- Protein assembly: 24, 13
- Beta oxidation of poly-unsaturated fatty acids (mitochondrial): 22, 11
- Galactose metabolism: 21, 29
- Propanoate metabolism: 21, 45
- Acylglycerides metabolism: 21, 39
- Beta oxidation of phytanic acid (peroxisomal): 21, 24
- Beta oxidation of unsaturated fatty acids (n-9) (mitochondrial): 21, 14
- Glycosphingolipid metabolism: 21, 78
- Isolated: 21, 474
- Aminoacyl-tRNA biosynthesis: 20, 20
- Fatty acid elongation (even-chain): 20, 15
- O-glycan metabolism: 19, 33
- Beta oxidation of di-unsaturated fatty acids (n-6) (peroxisomal): 19, 11
- Beta oxidation of di-unsaturated fatty acids (n-6) (mitochondrial): 19, 16
- Pantothenate and CoA biosynthesis: 19, 15
- Porphyrin metabolism: 18, 18
- Fructose and mannose metabolism: 17, 27
- Glutathione metabolism: 17, 33
- Beta oxidation of unsaturated fatty acids (n-7) (mitochondrial): 17, 14
- Cholesterol biosynthesis 3 (Kandustch-Russell pathway): 16, 9
- Pentose and glucuronate interconversions: 15, 13
- Histidine metabolism: 15, 45
- Tryptophan metabolism: 14, 19
- Biotin metabolism: 14, 4
- Beta-alanine metabolism: 13, 19
- Beta oxidation of branched-chain fatty acids (mitochondrial): 13, 10
- Serotonin and melatonin biosynthesis: 13, 29
- Metabolism of other amino acids: 12, 9
- Fatty acid elongation (odd-chain): 12, 15
- Fatty acid desaturation (even-chain): 12, 6
- Dietary fiber binding: 12, 0
- Glucocorticoid biosynthesis: 11, 8
- Ascorbate and aldarate metabolism: 11, 8
- Vitamin B6 metabolism: 11, 8
- Oxidative phosphorylation: 10, 100
- ROS detoxification: 10, 4
- Terpenoid backbone biosynthesis: 10, 8
- Glycosphingolipid biosynthesis-globo series: 10, 13
- Ubiquinone synthesis: 10, 3
- Artificial reactions: 9, 0
- Protein modification: 8, 205
- Sulfur metabolism: 8, 7
- C5-branched dibasic acid metabolism: 8, 3
- Carnitine shuttle (peroxisomal): 8, 7
- Beta oxidation of unsaturated fatty acids (n-7) (peroxisomal): 8, 9
- Ether lipid metabolism: 8, 40
- Phosphatidylinositol phosphate metabolism: 8, 9
- Butanoate metabolism: 7, 18
- Riboflavin metabolism: 6, 13
- Thiamine metabolism: 6, 3
- Vitamin A metabolism: 6, 7
- Phenylalanine metabolism: 6, 3
- Cholesterol biosynthesis 2: 4, 3
- Heme synthesis: 4, 2
- Vitamin B12 metabolism: 3, 2
- Heme degradation: 3, 3
- CoA synthesis: 3, 1
- Fatty acid desaturation (odd-chain): 2, 2
- Urea cycle: 2, 1
- Hippurate metabolism: 2, 0
- Lipoic acid metabolism: 1, 1
- Beta oxidation of odd-chain fatty acids (peroxisomal): 1, 0
- Vitamin C metabolism: 1, 0
- Vitamin B2 metabolism: 1, 1
- CoA catabolism: 1, 0

Biomass reaction Protein pool for biomass reaction: 0.0721 glycyl-tRNA(gly) + 0.0801 L-alanyl-tRNA(ala) + 0.0512 L-arginyl-tRNA(arg) + 0.0375 L-asparaginyl-tRNA(asn) + 0.0556 L-aspartyl-tRNA(asp) + 0.0183 L-cysteinyl-tRNA(cys) + 0.0428 L-glutaminyl-tRNA(gln) + 0.0783 L-glutamyl-tRNA(glu) + 0.0228 L-histidyl-tRNA(his) + 0.0442 L-isoleucyl-tRNA(ile) + 0.0911 L-leucyl-tRNA(leu) + 0.0719 L-lysyl-tRNA(lys) + 0.0222 L-methionyl-tRNA(met) + 0.0368 L-phenylalanyl-tRNA(phe) + 0.051 L-prolyl-tRNA(pro) + 0.0661 L-seryl-tRNA(ser) + 0.0535 L-threonyl-tRNA(thr) + 0.0098 L-tryptophanyl-tRNA(trp) + 0.0281 L-tyrosyl-tRNA(tyr) + 0.0667 L-valyl-tRNA(val) => 0.0801 tRNA(ala) + 0.0512 tRNA(arg) + 0.0375 tRNA(asn) + 0.0556 tRNA(asp) + 0.0183 tRNA(cys) + 0.0428 tRNA(gln) + 0.0783 tRNA(glu) + 0.0721 tRNA(gly) + 0.0228 tRNA(his) + 0.0442 tRNA(ile) + 0.0911 tRNA(leu) + 0.0719 tRNA(lys) + 0.0222 tRNA(met) + 0.0368 tRNA(phe) + 0.051 tRNA(pro) + 0.0661 tRNA(ser) + 0.0535 tRNA(thr) + 0.0098 tRNA(trp) + 0.0281 tRNA(tyr) + 0.0667 tRNA(val) + protein pool biomass

Biomass reaction Lipid pool for biomass reaction: 0.1155 cholesterol + 0.0115 cholesterol-ester pool + 0.0205 CL pool + 0.5029 PC-LD pool + 0.1905 PE-LD pool + 0.0692 PI pool + 0.019 PS-LD pool + 0.0613 SM pool + 0.0096 PG-CL pool => lipid pool biomass